AGORA2 Coprococcus nov ERR1203948: Reactions with no subsystem
Organism: Coprococcus nov ERR1203948
3 reactions and 15 genes.

reaction | equation | compartment | EC | gene rule | PMID
ATP synthase (four protons for one ATP) | ADP [cytosol] + 4 proton [extracellular space] + hydrogenphosphate [cytosol] → ATP [cytosol] + Water [cytosol] + 3 proton [cytosol] | several | 3.6.3.14 | unknown genes and (ERR1203948.contigs.RAST.CDS.1323 or ERR1203948.contigs.RAST.CDS.2989) and (ERR1203948.contigs.RAST.CDS.1321 or ERR1203948.contigs.RAST.CDS.2987) and ERR1203948.contigs.RAST.CDS.1317 and (ERR1203948.contigs.RAST.CDS.2990 or ERR1203948.contigs.RAST.CDS.1324 or ERR1203948.contigs.RAST.CDS.2991) and ERR1203948.contigs.RAST.CDS.1325 and (ERR1203948.contigs.RAST.CDS.1322 or ERR1203948.contigs.RAST.CDS.2988) and unknown gene | -
cytochrome oxidase bd (ubiquinol-8: 2 protons) | 2 proton [cytosol] + 0.5 O2 [cytosol] + Ubiquinol-8 [cytosol] → Water [cytosol] + 2 proton [extracellular space] + Ubiquinone-8 [cytosol] | several | 1.10.3.14 | unknown genes and (ERR1203948.contigs.RAST.CDS.2096 or ERR1203948.contigs.RAST.CDS.1560) and (ERR1203948.contigs.RAST.CDS.2097 or ERR1203948.contigs.RAST.CDS.1559) and unknown gene | -
bio1 | 0.0030965 10-Formyltetrahydrofolate + 0.0030965 2-Demethylmenaquinone 8 + 0.0030965 5-Methyltetrahydrofolate + 0.0030965 acyl carrier protein + 0.025011 Peptidoglycan polymer (n subunits) + 0.0030965 Adenosylcobalamin + 0.42793 L-alanine + 0.0030965 S-Adenosyl-L-methionine + 0.2467 L-arginine + 0.20083 L-asparagine + 0.20083 L-aspartate + 40.1102 ATP + 0.0030965 calcium(2+) + 0.0030965 Chloride + 0.010648 cardiolipin (tetraoctadecanoyl, n-C18:0) + 0.010648 cardiolipin (14-methyl-hexadecanoyl, anteiso-C17) + 0.010648 cardiolipin (15-methyl-hexadecanoyl, iso-C17) + 0.0030965 Coenzyme A + 0.0030965 Co2+ + 0.084104 CTP + 0.0030965 Cu2+ + 0.076147 L-cysteine + 0.018437 dATP + 0.013607 dCTP + 0.013607 dGTP + DNA replication + 0.018437 dTTP + 0.0030965 Flavin adenine dinucleotide oxidized + 0.0030965 Fe2+ + 0.0030965 Fe3+ + 0.21909 L-glutamine + 0.21909 L-glutamate + 0.50987 Glycine + 0.001806 glycerol teichoic acid (n=45), linked, unsubstituted + 0.001806 glycerol teichoic acid (n=45), linked, D-ala substituted + 0.001806 glycerol teichoic acid (n=45), linked, glucose substituted + 0.0030965 Reduced glutathione + 0.13541 GTP + 35.5403 Water + 0.079264 L-histidine + 0.2418 L-isoleucine + 0.0030965 potassium + 0.37539 L-leucine + 0.28544 L-lysine + 0.1278 L-methionine + 0.0030965 magnesium + 0.0030965 Mn2+ + 0.0030965 Menaquinone 8 + 0.0030965 Nicotinamide adenine dinucleotide + 0.0030965 Nicotinamide adenine dinucleotide phosphate + 0.010648 phosphatidylethanolamine (dioctadecanoyl, n-C18:0) + 0.010648 Phosphatidylethanolamine (14-methyl-hexadecanoyl, anteiso-C17) + 0.010648 Phosphatidylethanolamine (15-methyl-hexadecanoyl, iso-C17) + 0.010648 Phosphatidylglycerol (dioctadecanoyl, n-C18:0) + 0.010648 Phosphatidylglycerol (14-methyl-hexadecanoyl, anteiso-C17) + 0.010648 Phosphatidylglycerol (15-methyl-hexadecanoyl, iso-C17) + 0.15452 L-phenylalanine + 0.0030965 Protoheme + 0.18435 L-proline + Protein biosynthesis + 0.0030965 Putrescine + 0.0030965 Pyridoxal 5-phosphate + 0.0030965 Ubiquinone-8 + 0.0030965 Riboflavin + RNA transcription + 0.17946 L-serine + 0.0030965 Siroheme + 0.0030965 sulfate + 0.0030965 Spermidine + 0.001885 minor teichoic acid (acetylgalactosamine glucose phosphate, n=30) + 0.0030965 5,6,7,8-Tetrahydrofolate + 0.0030965 Thiamine diphosphate + 0.21107 L-threonine + 0.047202 L-tryptophan + 0.12068 L-tyrosine + 0.025011 Undecaprenyl diphosphate + 0.090832 UTP + 0.35223 L-valine + 0.0030965 Zinc → 0.025011 Peptidoglycan polymer (n-1 subunits) + 40 ADP + 0.0030965 apoprotein + Produced biomass + 0.0030965 Cobinamide + 0.0030965 5,6-Dimethylbenzimidazole + 40 proton + 39.9969 hydrogenphosphate + 0.48461 Diphosphate | cytosol | - | - | -